Phenylalanine, tyrosine and tryptophan biosynthesis in Clostridium jeddahitimonense
Subsystem of 1499684.0 (lanl/friendlyNets), a genome-scale metabolic model of Clostridium jeddahitimonense. It holds 14 reactions and 11 genes.
The model file names no subsystems; reactions are grouped by the subsystem or pathway that their identifiers have in BiGG, VMH, KEGG or MetaCyc, so a group may be only a fragment of its pathway.

1. ATP:shikimate 3-phosphotransferase, EC 2.7.1.71
   Shikimate + ATP => 3-phosphoshikimate + ADP + H+  (cytosol)
   Genes: WP_118570134.1 or WP_270808703.1

2. Phosphoenolpyruvate:3-phosphoshikimate 5-O-(1-carboxyvinyl)-transferase, EC 2.5.1.19
   Phosphoenolpyruvate + 3-phosphoshikimate <=> Phosphate + 5-O--1-Carboxyvinyl-3-phosphoshikimate  (cytosol)
   Genes: WP_107001679.1

3. 5-O-(1-Carboxyvinyl)-3-phosphoshikimate phosphate-lyase (chorismate-forming), EC 4.2.3.5
   5-O--1-Carboxyvinyl-3-phosphoshikimate => Phosphate + Chorismate  (cytosol)
   Genes: WP_118492799.1

4. Chorismate pyruvatemutase, EC 5.4.99.5
   Chorismate => Prephenate  (cytosol)
   Genes: WP_118570134.1 or WP_270808188.1 or WP_270808188.1

5. Prephenate:NAD+ oxidoreductase(decarboxylating), EC 1.3.1.12
   Prephenate + NAD => p-hydroxyphenylpyruvate + NADH + CO2  (cytosol)
   Genes: WP_107001679.1 or WP_270808715.1

6. Prephenate:NADP+ oxidoreductase(decarboxylating), EC 1.3.1.13
   NADP + Prephenate => NADPH + CO2 + p-hydroxyphenylpyruvate  (cytosol)
   Genes: WP_270808715.1

7. prephenate hydro-lyase (decarboxylating; phenylpyruvate-forming), EC 4.2.1.51, 4.2.1.91
   H+ + Prephenate => Phenylpyruvate + H2O + CO2  (cytosol)
   Genes: WP_118570134.1 or WP_270808188.1 or WP_270808188.1

8. Shikimate:NADP+ 3-oxidoreductase, EC 1.1.1.25, 1.1.1.282
   NADP + Shikimate <=> 3-Dehydroshikimate + NADPH + H+  (cytosol)
   Genes: WP_022358823.1 or WP_117796709.1

9. shikimate:NAD+ 3-oxidoreductase, EC 1.1.1.-, 1.1.1.282
   NAD + Shikimate <=> NADH + H+ + 3-Dehydroshikimate  (cytosol)
   Genes: WP_022358823.1 or WP_117796709.1

10. L-quinate:NAD+ 3-oxidoreductase, EC 1.1.1.24, 1.1.1.282
   Quinate + NAD <=> NADH + H+ + 5-Dehydroquinate  (cytosol)
   Genes: WP_022358823.1 or WP_117796709.1

11. 3-Dehydroquinate hydro-lyase, EC 4.2.1.10
   5-Dehydroquinate => H2O + 3-Dehydroshikimate  (cytosol)
   Genes: WP_270707398.1

12. L-quinate:NADP+ 3-oxidoreductase, EC 1.1.1.282
   NADP + Quinate <=> NADPH + H+ + 5-Dehydroquinate  (cytosol)
   Genes: WP_022358823.1 or WP_117796709.1

13. Phosphoenolpyruvate:D-erythrose-4-phosphate C-(1-carboxyvinyl)transferase (phosphate hydrolysing, 2-carboxy-2-oxoethyl-forming), EC 2.5.1.54, 4.1.2.15
   H2O + Phosphoenolpyruvate + D-Erythrose4-phosphate => Phosphate + DAHP  (cytosol)
   Genes: WP_107000329.1

14. 2-Dehydro-3-deoxy-D-arabino-heptonate 7-phosphate phosphate-lyase (cyclyzing), EC 4.2.3.4
   DAHP => 5-Dehydroquinate + Phosphate  (cytosol)
   Genes: WP_270807508.1